# Biosynthesis of cofactors - Trichoderma asperellum (part 2 of 2)
KEGG pathway tasp01240
Organism: Trichoderma asperellum (Eukaryotes > Fungi > Ascomycetes > Sordariomycetes)
Genes are placed on KEGG's reference pathway by orthology. The organism may not use every step.

## NAD biosynthesis, tryptophan => quinolinate => NAD (module M00912, partly present)
Step 1: L-Tryptophan => L-Formylkynurenine. L-Tryptophan + Oxygen <=> L-Formylkynurenine (R00678, EC 1.13.11.52). Catalysed by indoleamine 2,3-dioxygenase: TrAFT101_006002 (36608505), TrAFT101_006863 (36608907), TrAFT101_002497 (36611727).
Step 2: L-Formylkynurenine => L-Kynurenine. Reaction R01959. No gene is listed for this step.
Step 3: L-Kynurenine => 3-Hydroxy-L-kynurenine. L-Kynurenine + Oxygen + NADPH + H+ <=> 3-Hydroxy-L-kynurenine + NADP+ + H2O (R01960, EC 1.14.13.9). Catalysed by kynurenine 3-monooxygenase: NIC3 (36609178).
Step 4: 3-Hydroxy-L-kynurenine => 3-Hydroxyanthranilate. 3-Hydroxy-L-kynurenine + H2O <=> 3-Hydroxyanthranilate + L-Alanine (R02668, EC 3.7.1.3). Catalysed by kynureninase: KYN1 (36608938).
Step 5: 3-Hydroxyanthranilate => 2-Amino-3-carboxymuconate semialdehyde. 3-Hydroxyanthranilate + Oxygen <=> 2-Amino-3-carboxymuconate semialdehyde (R02665, EC 1.13.11.6). Catalysed by 3-hydroxyanthranilate 3,4-dioxygenase: BNA1 (36615652).
Step 6: 2-Amino-3-carboxymuconate semialdehyde => Quinolinate. Quinolinate + H2O <=> 2-Amino-3-carboxymuconate semialdehyde (R04293). Non-enzymatic.
Step 7: Quinolinate => Nicotinate D-ribonucleotide. Nicotinate D-ribonucleotide + Diphosphate + CO2 <=> Quinolinate + 5-Phospho-alpha-D-ribose 1-diphosphate (R03348, EC 2.4.2.19). Catalysed by nicotinate-nucleotide pyrophosphorylase (carboxylating): TrAFT101_009818 (36615012).
Step 8: Nicotinate D-ribonucleotide => Deamino-NAD+. ATP + Nicotinate D-ribonucleotide <=> Diphosphate + Deamino-NAD+ (R03005, EC 2.7.7.1, 2.7.7.18). Catalysed by nicotinamide mononucleotide adenylyltransferase: TrAFT101_011047 (36609327), TrAFT101_008871 (36618002).
Step 9: Deamino-NAD+ => NAD+. ATP + Deamino-NAD+ + L-Glutamine + H2O <=> AMP + Diphosphate + NAD+ + L-Glutamate (R00257, EC 6.3.5.1). Catalysed by NAD+ synthase (glutamine-hydrolysing): QNS1 (36610116).

## Ascorbate biosynthesis, animals, glucose-1P => ascorbate (module M00129, partly present)
Step 1: D-Glucose 1-phosphate => UDP-glucose. UTP + D-Glucose 1-phosphate <=> Diphosphate + UDP-glucose (R00289, EC 2.7.7.9). Catalysed by UTP--glucose-1-phosphate uridylyltransferase: FYU1 (36613461).
Step 2: UDP-glucose => UDP-glucuronate. UDP-glucose + H2O + 2 NAD+ <=> UDP-glucuronate + 2 NADH + 2 H+ (R00286, EC 1.1.1.22). Catalysed by UDPglucose 6-dehydrogenase: TrAFT101_006730 (36616849).
Step 3: UDP-glucuronate => beta-D-Glucuronoside. Reaction R01383. No gene is listed for this step.
Step 4: beta-D-Glucuronoside => D-Glucuronate. Reaction R01478. No gene is listed for this step.
Step 5: D-Glucuronate => L-Gulonate. L-Gulonate + NADP+ <=> D-Glucuronate + NADPH + H+ (R01481, EC 1.1.1.2). Catalysed by alcohol dehydrogenase (NADP+): TrAFT101_011902 (36609084), TrAFT101_004353 (36614033).
Step 6: L-Gulonate => L-Gulono-1,4-lactone. L-Gulono-1,4-lactone + H2O <=> L-Gulonate (R02933, EC 3.1.1.17). Catalysed by gluconolactonase: TrAFT101_000145 (36611136), TrAFT101_005563 (36617014).
Step 7: L-Gulono-1,4-lactone => Ascorbate. Reaction R03184 then R00647 or R10053. No gene is listed for this step.

## Pantothenate biosynthesis, valine/L-aspartate => pantothenate (module M00119, partly present)
Step 1: L-Valine <=> 3-Methyl-2-oxobutanoic acid. L-Valine + 2-Oxoglutarate <=> 3-Methyl-2-oxobutanoic acid + L-Glutamate (R01214, EC 2.6.1.42). Catalysed by branched-chain amino acid aminotransferase: TrAFT101_008350 (36608098), TrAFT101_006290 (36608460), TrAFT101_007810 (36612425), BAT2 (36612436).
Step 2: 3-Methyl-2-oxobutanoic acid => 2-Dehydropantoate. 5,10-Methylenetetrahydrofolate + 3-Methyl-2-oxobutanoic acid + H2O <=> Tetrahydrofolate + 2-Dehydropantoate (R01226, EC 2.1.2.11). Catalysed by 3-methyl-2-oxobutanoate hydroxymethyltransferase: TrAFT101_001406 (36607997).
Step 3: 2-Dehydropantoate => (R)-Pantoate. (R)-Pantoate + NADP+ <=> 2-Dehydropantoate + NADPH + H+ (R02472, EC 1.1.1.169). Catalysed by 2-dehydropantoate 2-reductase: TrAFT101_000643 (36607583), TrAFT101_011508 (36618463).
Step 4: New starting compound: L-Aspartate => beta-Alanine. Reaction R00489. No gene is listed for this step.
Step 5: (R)-Pantoate + beta-Alanine => Pantothenate. ATP + (R)-Pantoate + beta-Alanine <=> AMP + Diphosphate + Pantothenate (R02473, EC 6.3.2.1). Catalysed by pantoate--beta-alanine ligase: TrAFT101_002064 (36614741).

## Coenzyme A biosynthesis, pantothenate => CoA (module M00120, partly present)
Step 1: Pantothenate => D-4'-Phosphopantothenate. ATP + Pantothenate <=> ADP + D-4'-Phosphopantothenate (R03018, EC 2.7.1.33). Catalysed by type II pantothenate kinase: TrAFT101_000753 (36607421).
Step 2: D-4'-Phosphopantothenate => (R)-4'-Phosphopantothenoyl-L-cysteine. ATP + D-4'-Phosphopantothenate + L-Cysteine <=> AMP + Diphosphate + (R)-4'-Phosphopantothenoyl-L-cysteine (R04230, EC 6.3.2.51). Catalysed by phosphopantothenate---cysteine ligase (ATP): TrAFT101_000488 (36611575).
Step 3: (R)-4'-Phosphopantothenoyl-L-cysteine => Pantetheine 4'-phosphate. (R)-4'-Phosphopantothenoyl-L-cysteine <=> Pantetheine 4'-phosphate + CO2 (R03269, EC 4.1.1.36). Catalysed by phosphopantothenoylcysteine decarboxylase: TrAFT101_006288 (36619321).
Step 4: Pantetheine 4'-phosphate => Dephospho-CoA. Reaction R03035. No gene is listed for this step.
Step 5: Dephospho-CoA => CoA. ATP + Dephospho-CoA <=> ADP + CoA (R00130, EC 2.7.1.24). Catalysed by dephospho-CoA kinase: TrAFT101_010403 (36617250).

## Molybdenum cofactor biosynthesis, GTP => molybdenum cofactor (module M00880, partly present)
Step 1: GTP => (8S)-3',8-Cyclo-7,8-dihydroguanosine 5'-triphosphate. GTP + S-Adenosyl-L-methionine + Reduced acceptor <=> (8S)-3',8-Cyclo-7,8-dihydroguanosine 5'-triphosphate + 5'-Deoxyadenosine + L-Methionine + Acceptor (R09394, EC 4.1.99.22). Catalysed by GTP 3',8-cyclase: TrAFT101_003615 (36615689).
Step 2: (8S)-3',8-Cyclo-7,8-dihydroguanosine 5'-triphosphate => Precursor Z. Reaction R11372. No gene is listed for this step.
Step 3: Precursor Z => Molybdopterin. Precursor Z + 2 Thiocarboxy-[sulfur-carrier protein] <=> Molybdopterin + 2 Sulfur-carrier protein (R09395, EC 2.8.1.12). Catalysed by molybdopterin synthase catalytic subunit: TrAFT101_009941 (36613502).
Step 4: Molybdopterin => Adenylated molybdopterin. ATP + Molybdopterin <=> Diphosphate + Adenylated molybdopterin (R09726, EC 2.7.7.75). Catalysed by gephyrin: TrAFT101_001392 (36617901).
Step 5: Adenylated molybdopterin => Molybdoenzyme molybdenum cofactor. Adenylated molybdopterin + Molybdate <=> Molybdoenzyme molybdenum cofactor + AMP + H2O (R09735, EC 2.10.1.1). Catalysed by gephyrin: TrAFT101_001392.

## Biotin biosynthesis, pimeloyl-ACP/CoA => biotin (module M00123, partly present)
Step 1: Pimeloyl-[acyl-carrier protein] => 8-Amino-7-oxononanoate. Pimeloyl-[acyl-carrier protein] + L-Alanine <=> 8-Amino-7-oxononanoate + Acyl-carrier protein + CO2 (R10124, EC 2.3.1.47). Catalysed by 8-amino-7-oxononanoate synthase: TrAFT101_008182 (36608163), TrAFT101_010871 (36609293).
Step 2: New starting compound: Pimeloyl-CoA => 8-Amino-7-oxononanoate. Pimeloyl-CoA + L-Alanine <=> 8-Amino-7-oxononanoate + CoA + CO2 (R03210, EC 2.3.1.47). Catalysed by 8-amino-7-oxononanoate synthase: TrAFT101_008182, TrAFT101_010871.
Step 3: 8-Amino-7-oxononanoate => 7,8-Diaminononanoate. Reaction R03231. No gene is listed for this step.
Step 4: 7,8-Diaminononanoate => Dethiobiotin. Reaction R03182. No gene is listed for this step.
Step 5: Dethiobiotin => Biotin. Dethiobiotin + Sulfur donor + 2 S-Adenosyl-L-methionine + 2 e- + 2 H+ <=> Biotin + 2 L-Methionine + 2 5'-Deoxyadenosine (R01078, EC 2.8.1.6). Catalysed by biotin synthase: BIO2 (36609376).

## Further reactions
Malonyl-[acp] methyl ester => 3-Ketoglutaryl-[acp] methyl ester. Malonyl-[acp] methyl ester + Malonyl-[acyl-carrier protein] <=> 3-Ketoglutaryl-[acp] methyl ester + CO2 + Acyl-carrier protein (R10115, EC 2.3.1.179). Catalysed by 3-oxoacyl-[acyl-carrier-protein] synthase II: TrAFT101_004110 (36607318).
3-Ketoglutaryl-[acp] methyl ester => 3-Hydroxyglutaryl-[acp] methyl ester. 3-Ketoglutaryl-[acp] methyl ester + NADPH + H+ <=> 3-Hydroxyglutaryl-[acp] methyl ester + NADP+ (R10116, EC 1.1.1.100). Catalysed by 3-oxoacyl-[acyl-carrier protein] reductase: TrAFT101_011249 (36610487), TrAFT101_009488 (36614864), TrAFT101_007963 (36615163), TrAFT101_002221 (36617993), TrAFT101_011389 (90967279).
Glutaryl-[acp] methyl ester => 3-Ketopimeloyl-[acp] methyl ester. Glutaryl-[acp] methyl ester + Malonyl-[acyl-carrier protein] <=> 3-Ketopimeloyl-[acp] methyl ester + CO2 + Acyl-carrier protein (R10119, EC 2.3.1.179). Catalysed by 3-oxoacyl-[acyl-carrier-protein] synthase II: TrAFT101_004110.
3-Ketopimeloyl-[acp] methyl ester => 3-Hydroxypimeloyl-[acp] methyl ester. 3-Ketopimeloyl-[acp] methyl ester + NADPH + H+ <=> 3-Hydroxypimeloyl-[acp] methyl ester + NADP+ (R10120, EC 1.1.1.100). Catalysed by 3-oxoacyl-[acyl-carrier protein] reductase: TrAFT101_011249, TrAFT101_009488, TrAFT101_007963, TrAFT101_002221, TrAFT101_011389.
4-Hydroxy-3-polyprenylbenzoate => 2-Polyprenylphenol. 2-Polyprenylphenol + CO2 <=> 4-Hydroxy-3-polyprenylbenzoate (R04985, EC 4.1.1.98). Catalysed by flavin prenyltransferase: PAD1 (36618135).
D-Fructose 6-phosphate => D-Mannose 6-phosphate. D-Mannose 6-phosphate <=> D-Fructose 6-phosphate (R00772, EC 5.3.1.8). Catalysed by mannose-6-phosphate isomerase: TrAFT101_003863 (36607132), TrAFT101_006329 (90966698).
D-Mannose 6-phosphate <=> D-Mannose 1-phosphate (R01818, EC 5.4.2.8). Catalysed by phosphomannomutase: PMM1 (36610566).
D-Mannose 1-phosphate => GDP-mannose. GTP + D-Mannose 1-phosphate <=> Diphosphate + GDP-mannose (R00885, EC 2.7.7.13). Catalysed by mannose-1-phosphate guanylyltransferase: TrAFT101_006528 (36616820), MPG1 (36617821).
6-(Hydroxymethyl)-7,8-dihydropterin => Dihydropteroate. 6-(Hydroxymethyl)-7,8-dihydropterin + 4-Aminobenzoate <=> Dihydropteroate + H2O (R03066, EC 2.5.1.15). Catalysed by 2-amino-4-hydroxy-6-hydroxymethyldihydropteridine diphosphokinase / dihydropteroate synthase: TrAFT101_000940 (36617748).
6-Hydroxymethyl-7,8-dihydropterin diphosphate => Dihydropteroate. 6-Hydroxymethyl-7,8-dihydropterin diphosphate + 4-Aminobenzoate <=> Diphosphate + Dihydropteroate (R03067, EC 2.5.1.15). Catalysed by 2-amino-4-hydroxy-6-hydroxymethyldihydropteridine diphosphokinase / dihydropteroate synthase: TrAFT101_000940.
Dihydropteroate => Dihydrofolate. ATP + Dihydropteroate + L-Glutamate <=> ADP + Orthophosphate + Dihydrofolate (R02237, EC 6.3.2.12, 6.3.2.17). Catalysed by folylpolyglutamate synthase: TrAFT101_005679 (36608455), MET6 (36618157); dihydrofolate synthase: TrAFT101_006233 (36616573).
Dihydrofolate <=> Tetrahydrofolate. Tetrahydrofolate + NAD+ <=> Dihydrofolate + NADH + H+ (R00936, EC 1.5.1.3). Catalysed by dihydrofolate reductase: TrAFT101_004112 (36607235).
Dihydrofolate <=> Tetrahydrofolate. Tetrahydrofolate + NADP+ <=> Dihydrofolate + NADPH + H+ (R00939, EC 1.5.1.3). Catalysed by dihydrofolate reductase: TrAFT101_004112.
2-Oxo-3-hydroxy-4-phosphobutanoate <=> O-Phospho-4-hydroxy-L-threonine. O-Phospho-4-hydroxy-L-threonine + 2-Oxoglutarate <=> 2-Oxo-3-hydroxy-4-phosphobutanoate + L-Glutamate (R05085, EC 2.6.1.52). Catalysed by phosphoserine aminotransferase: TrAFT101_008669 (36610151).
Pyridoxine phosphate => Pyridoxal phosphate. Pyridoxine phosphate + Oxygen <=> Hydrogen peroxide + Pyridoxal phosphate (R00278, EC 1.4.3.5). Catalysed by pyridoxamine 5'-phosphate oxidase: TrAFT101_001138 (36615872).
3-Aminopropanal => beta-Alanine. 3-Aminopropanal + NAD+ + H2O <=> beta-Alanine + NADH + H+ (R00904, EC 1.2.1.3). Catalysed by aldehyde dehydrogenase (NAD+): TrAFT101_004281 (36607234), CLAH10 (36608699), TrAFT101_010791 (36610396), TrAFT101_011752 (36611815), TrAFT101_010722 (36612562), TrAFT101_009449 (36613996), TrAFT101_010820 (36619092).
[Lipoyl-carrier protein E2]-N6-octanoyl-L-lysine => Enzyme N6-(dihydrolipoyl)lysine. [Lipoyl-carrier protein E2]-N6-octanoyl-L-lysine + [Fe-S] cluster scaffold protein carrying a [4Fe-4S]2+ cluster + 2 S-Adenosyl-L-methionine + 2 Reduced [2Fe-2S] ferredoxin + 8 H+ <=> Enzyme N6-(dihydrolipoyl)lysine + [Fe-S] cluster scaffold protein + 2 Hydrogen sulfide + 4 Fe2+ + 2 L-Methionine + 2 5'-Deoxyadenosine + 2 Oxidized [2Fe-2S] ferredoxin (R12423, EC 2.8.1.8). Catalysed by lipoyl synthase: TrAFT101_009898.
D-Ribose 5-phosphate + D-Glyceraldehyde 3-phosphate + L-Glutamine => Pyridoxal phosphate. D-Ribose 5-phosphate + D-Glyceraldehyde 3-phosphate + L-Glutamine <=> Pyridoxal phosphate + L-Glutamate + 3 H2O + Orthophosphate (R10089, EC 4.3.3.6). Catalysed by pyridoxal 5'-phosphate synthase pdxS subunit: PDX1 (36614293); pyridoxal 5'-phosphate synthase pdxT subunit: TrAFT101_007863 (36608761).
7,8-Dihydroneopterin 3'-triphosphate => 7,8-Dihydroneopterin. 7,8-Dihydroneopterin 3'-triphosphate + 3 H2O <=> 7,8-Dihydroneopterin + 3 Orthophosphate (R04620, EC 3.1.3.1). Catalysed by alkaline phosphatase: TrAFT101_011623; alkaline phosphatase D: TrAFT101_008757 (36612029).
Chorismate => 4-Amino-4-deoxychorismate. Chorismate + L-Glutamine <=> 4-Amino-4-deoxychorismate + L-Glutamate (R01716, EC 2.6.1.85). Catalysed by para-aminobenzoate synthetase: TrAFT101_008675 (36616269).
4-Amino-4-deoxychorismate => 4-Aminobenzoate. 4-Amino-4-deoxychorismate <=> 4-Aminobenzoate + Pyruvate (R05553, EC 4.1.3.38). Catalysed by 4-amino-4-deoxychorismate lyase: TrAFT101_007095 (36615254), TrAFT101_006143 (36616555).
Phylloquinone => Phylloquinol. Phylloquinone + NADH + H+ <=> Phylloquinol + NAD+ (R03816, EC 1.6.5.2). Catalysed by NAD(P)H dehydrogenase (quinone): ALTA7 (36609268).
Heme => Heme O. Heme + H2O + trans,trans-Farnesyl diphosphate <=> Heme O + Diphosphate (R07411, EC 2.5.1.141). Catalysed by heme o synthase: COX10 (36617035).
Heme O => Heme A. Heme O + H2O + 2 Acceptor <=> Heme A + 2 Reduced acceptor (R07412, EC 1.17.99.9). Catalysed by heme a synthase: TrAFT101_002579 (36607729).
GTP => 7,8-Dihydroneopterin 3'-triphosphate. GTP + H2O <=> 7,8-Dihydroneopterin 3'-triphosphate + Formate (R00424, EC 3.5.4.16). Catalysed by GTP cyclohydrolase IA: GCH1_1 (36608054), GCH1_2 (36614975).
4-Methyl-5-(2-phosphooxyethyl)thiazole + 4-Amino-5-hydroxymethyl-2-methylpyrimidine diphosphate => Thiamin monophosphate. 4-Amino-5-hydroxymethyl-2-methylpyrimidine diphosphate + 4-Methyl-5-(2-phosphooxyethyl)thiazole <=> Diphosphate + Thiamin monophosphate (R03223, EC 2.5.1.3). Catalysed by thiamine-phosphate diphosphorylase / hydroxyethylthiazole kinase: TrAFT101_004056.
Menaquinone => Menaquinol. Menaquinone + H+ + NADH <=> Menaquinol + NAD+ (R02964, EC 1.6.5.2). Catalysed by NAD(P)H dehydrogenase (quinone): ALTA7.
NAD+ => NADP+. ATP + NAD+ <=> ADP + NADP+ (R00104, EC 2.7.1.23). Catalysed by NAD+ kinase: TrAFT101_007534 (36608825), TrAFT101_008936 (36618000).
Dihydrofolate <=> Folate. Dihydrofolate + NAD+ <=> Folate + NADH + H+ (R02235, EC 1.5.1.3). Catalysed by dihydrofolate reductase: TrAFT101_004112.
Folate => Tetrahydrofolate. Tetrahydrofolate + 2 NAD+ <=> Folate + 2 NADH + 2 H+ (R00937, EC 1.5.1.3). Catalysed by dihydrofolate reductase: TrAFT101_004112.
Tetrahydrofolate <=> THF-L-glutamate. ATP + Tetrahydrofolate + L-Glutamate <=> ADP + Orthophosphate + THF-L-glutamate (R00942, EC 6.3.2.17). Catalysed by folylpolyglutamate synthase: TrAFT101_005679, MET6.
Folate => Tetrahydrofolate. Tetrahydrofolate + 2 NADP+ <=> Folate + 2 NADPH + 2 H+ (R00940, EC 1.5.1.3). Catalysed by dihydrofolate reductase: TrAFT101_004112.
Dihydrofolate <=> Folate. Dihydrofolate + NADP+ <=> Folate + NADPH + H+ (R02236, EC 1.5.1.3). Catalysed by dihydrofolate reductase: TrAFT101_004112.
UDP-glucuronate <=> UDP-D-galacturonate (R01385, EC 5.1.3.6). Catalysed by UDP-glucuronate 4-epimerase: TrAFT101_011960 (36609891).
Thiamine => 5-(2-Hydroxyethyl)-4-methylthiazole + 4-Amino-5-hydroxymethyl-2-methylpyrimidine. Thiamine + H2O <=> 4-Amino-5-hydroxymethyl-2-methylpyrimidine + 5-(2-Hydroxyethyl)-4-methylthiazole + H+ (R02133, EC 3.5.99.2). Catalysed by hydroxymethylpyrimidine/phosphomethylpyrimidine kinase / thiaminase: TrAFT101_011698.
4-Amino-5-hydroxymethyl-2-methylpyrimidine => 4-Amino-2-methyl-5-(phosphooxymethyl)pyrimidine. ATP + 4-Amino-5-hydroxymethyl-2-methylpyrimidine <=> ADP + 4-Amino-2-methyl-5-(phosphooxymethyl)pyrimidine (R03471, EC 2.7.1.49). Catalysed by hydroxymethylpyrimidine/phosphomethylpyrimidine kinase / thiaminase: TrAFT101_011698.
5-(2-Hydroxyethyl)-4-methylthiazole => 4-Methyl-5-(2-phosphooxyethyl)thiazole. ATP + 5-(2-Hydroxyethyl)-4-methylthiazole <=> ADP + 4-Methyl-5-(2-phosphooxyethyl)thiazole (R04448, EC 2.7.1.50). Catalysed by thiamine-phosphate diphosphorylase / hydroxyethylthiazole kinase: TrAFT101_004056.
Enzyme N6-(dihydrolipoyl)lysine <=> Enzyme N6-(lipoyl)lysine. Enzyme N6-(dihydrolipoyl)lysine + NAD+ <=> Enzyme N6-(lipoyl)lysine + NADH + H+ (R07618, EC 1.8.1.4). Catalysed by dihydrolipoyl dehydrogenase: DLD1 (36614535).
Pyridoxal <=> Pyridoxal phosphate. ATP + Pyridoxal <=> ADP + Pyridoxal phosphate (R00174, EC 2.7.1.35). Catalysed by pyridoxine kinase: TrAFT101_007554 (36616794).
L-Methionine => S-Adenosyl-L-methionine. Orthophosphate + Diphosphate + S-Adenosyl-L-methionine <=> ATP + L-Methionine + H2O (R00177, EC 2.5.1.6). Catalysed by S-adenosylmethionine synthetase: ETH1 (36607226).
Nicotinate => Nicotinate D-ribonucleotide. Nicotinate D-ribonucleotide + Diphosphate + ADP + Orthophosphate <=> Nicotinate + 5-Phospho-alpha-D-ribose 1-diphosphate + ATP + H2O + H+ (R01724, EC 6.3.4.21). Catalysed by nicotinate phosphoribosyltransferase: TrAFT101_005913 (36608497).
Pyridoxine <=> Pyridoxine phosphate. ATP + Pyridoxine <=> ADP + Pyridoxine phosphate (R01909, EC 2.7.1.35). Catalysed by pyridoxine kinase: TrAFT101_007554.
3-(4-Hydroxyphenyl)pyruvate => Homogentisate. 3-(4-Hydroxyphenyl)pyruvate + Oxygen <=> Homogentisate + CO2 (R02521, EC 1.13.11.27). Catalysed by 4-hydroxyphenylpyruvate dioxygenase: TrAFT101_003593 (36614138).
L-Cysteine => [Enzyme]-S-sulfanylcysteine. [Enzyme]-cysteine + L-Cysteine <=> [Enzyme]-S-sulfanylcysteine + L-Alanine (R07460, EC 2.8.1.7). Catalysed by cysteine desulfurase: TrAFT101_003544 (36615697).
Octanoic acid => [Lipoyl-carrier protein E2]-N6-octanoyl-L-lysine. ATP + Octanoic acid + Lipoyl-carrier protein E2 <=> [Lipoyl-carrier protein E2]-N6-octanoyl-L-lysine + AMP + Diphosphate (R12429, EC 6.3.1.20). Catalysed by lipoate---protein ligase: TrAFT101_004780 (36610914).
7,8-Dihydrobiopterin => Tetrahydrobiopterin. Tetrahydrobiopterin + NADP+ <=> 7,8-Dihydrobiopterin + NADPH + H+ (R11765, EC 1.5.1.3). Catalysed by dihydrofolate reductase: TrAFT101_004112.
THF-polyglutamate <=> THF-polyglutamate. ATP + THF-polyglutamate(n) + L-Glutamate <=> ADP + Orthophosphate + THF-polyglutamate(n+1) (R04241, EC 6.3.2.17). Catalysed by folylpolyglutamate synthase: TrAFT101_005679, MET6.

## Modules complete in this genome
Ubiquinone biosynthesis, eukaryotes, 4-hydroxybenzoate + polyprenyl-PP => ubiquinone (M00128)
Adenine ribonucleotide biosynthesis, IMP => ADP,ATP (M00049)
Pyrimidine ribonucleotide biosynthesis, UMP => UDP/UTP,CDP/CTP (M00052)
C1-unit interconversion, eukaryotes (M00141)
Glutathione biosynthesis, glutamate => glutathione (M00118)
Heme biosynthesis, animals and fungi, glycine => heme (M00868)
Lipoic acid biosynthesis, eukaryotes, octanoyl-ACP => dihydrolipoyl-H (M00882)
Pyridoxal phosphate biosynthesis, R5P + glyceraldehyde-3P + glutamine => pyridoxal-P (M00916)
Thiamine biosynthesis, pyridoxal-5P => TMP/thiamine/TPP (M00898)
